# Biosynthesis of unsaturated fatty acids - Acinetobacter baumannii BJAB0715
KEGG pathway abab01040
Organism: Acinetobacter baumannii BJAB0715 (Prokaryotes > Bacteria > other Gammaproteobacteria > Acinetobacter)
Derived from the reference map by orthology, which does not show that the pathway is active here.
Class: Metabolism > Lipid metabolism

[Reactions]
- Palmitoyl-CoA => Hexadecanoic acid. Palmitoyl-CoA + H2O <=> CoA + Hexadecanoic acid (R01274, EC 3.1.2.2, 3.1.2.20, 3.1.2.-). Catalysed by acyl-CoA thioesterase I: BJAB0715_01097; acyl-CoA thioesterase II: BJAB0715_03442; acyl-CoA thioesterase: BJAB0715_03330.
- Stearoyl-CoA => Oleoyl-CoA. Stearoyl-CoA + 2 Ferrocytochrome b5 + Oxygen + 2 H+ <=> Oleoyl-CoA + 2 Ferricytochrome b5 + 2 H2O (R02222, EC 1.14.19.1). Catalysed by stearoyl-CoA desaturase (Delta-9 desaturase): BJAB0715_02595, BJAB0715_03280.
- Links Stearoyl-CoA and Oleoyl-CoA. Stearoyl-CoA + NADPH + H+ + Oxygen <=> Oleoyl-CoA + NADP+ + 2 H2O (R12048, EC 1.14.19.-). Catalysed by NADPH-dependent stearoyl-CoA 9-desaturase: BJAB0715_00079, BJAB0715_02845; stearoyl-CoA 9-desaturase NADPH oxidoreductase: BJAB0715_00078, BJAB0715_02846.
- Palmitoyl-CoA => Palmitoleoyl-CoA. Palmitoyl-CoA + 2 Ferrocytochrome b5 + Oxygen + 2 H+ <=> Palmitoleoyl-CoA + 2 Ferricytochrome b5 + 2 H2O (R12173, EC 1.14.19.1). Catalysed by stearoyl-CoA desaturase (Delta-9 desaturase): BJAB0715_02595, BJAB0715_03280.
